Aliivibrio_sp_A17_bc61_testmultiplegenomes (TheMEMOLab/SalmonMicrobialGenomeAtlas_SMGA), a genome-scale metabolic model of an organism or community that the file does not name: subsystems with one or two reactions
The model file names no subsystems; reactions are grouped by the subsystem or pathway that their identifiers have in BiGG, VMH, KEGG or MetaCyc, so a group may be only a fragment of its pathway.

(aminomethyl)phosphonate degradation
1. diphosphate phosphohydrolase, EC 3.6.1.1
   H2O + Diphosphate -> H+ + 2 Phosphate  (cytosol)
   Genes: Aliivibrio_sp._A17_bc61__testmultiplegenomes.RAST.CDS.3675

iron reduction and absorption
1. Fe2 plus NAD plus oxidoreductase, EC 1.16.1.7
   H+ + NAD+ + 2 Fe2+ <-> NADH + 2 Iron (Fe3+)  (cytosol)
   Genes: unknown gene

pyruvate fermentation to acetate and lactate I
1. pyruvate NAD plus 2 oxidoreductase CoA acetylating, EC 1.2.1.-, 1.2.1.M10, 1.2.4.1
   Pyruvate + NAD+ + CoA -> CO2 + NADH + Acetyl-CoA  (cytosol)
   Genes: Aliivibrio_sp._A17_bc61__testmultiplegenomes.RAST.CDS.2056 or Aliivibrio_sp._A17_bc61__testmultiplegenomes.RAST.CDS.1935 or Aliivibrio_sp._A17_bc61__testmultiplegenomes.RAST.CDS.1932 or (Aliivibrio_sp._A17_bc61__testmultiplegenomes.RAST.CDS.1933 or Aliivibrio_sp._A17_bc61__testmultiplegenomes.RAST.CDS.1934)

Taurine and hypotaurine metabolism
1. acetyl CoA phosphate acetyltransferase, EC 2.3.1.8
   Phosphate + Acetyl-CoA <-> CoA + Acetyl phosphate  (cytosol)
   Genes: Aliivibrio_sp._A17_bc61__testmultiplegenomes.RAST.CDS.488
2. ATP acetate phosphotransferase, EC 2.7.2.1, 2.7.2.15
   ATP + Acetate <-> ADP + Acetyl phosphate  (cytosol)
   Genes: Aliivibrio_sp._A17_bc61__testmultiplegenomes.RAST.CDS.489 or Aliivibrio_sp._A17_bc61__testmultiplegenomes.RAST.CDS.3825

superoxide radicals degradation
1. superoxide superoxide oxidoreductase, EC 1.15.1.1
   O2 + Hydrogen peroxide -> 2 H+ + 2 Superoxide anion  (cytosol)
   Genes: Aliivibrio_sp._A17_bc61__testmultiplegenomes.RAST.CDS.595

Pentose and glucuronate interconversions
1. UTP alpha D glucose 1 phosphate uridylyltransferase, EC 2.7.7.9
   UTP + D-Glucose 1-phosphate -> Diphosphate + UDPglucose  (cytosol)
   Genes: Aliivibrio_sp._A17_bc61__testmultiplegenomes.RAST.CDS.2675
2. UDP glucose NAD plus 6 oxidoreductase, EC 1.1.1.22
   H2O + 2 NAD+ + UDPglucose <-> 3 H+ + 2 NADH + UDP-D-glucuronate  (cytosol)
   Genes: Aliivibrio_sp._A17_bc61__testmultiplegenomes.RAST.CDS.2524 or Aliivibrio_sp._A17_bc61__testmultiplegenomes.RAST.CDS.2501 or Aliivibrio_sp._A17_bc61__testmultiplegenomes.RAST.CDS.2525

D-Alanine metabolism
1. alanine racemase, EC 5.1.1.1
   L-Alanine <-> D-Alanine  (cytosol)
   Genes: Aliivibrio_sp._A17_bc61__testmultiplegenomes.RAST.CDS.2625
2. D alanine D alanine ligase ADP forming, EC 6.3.2.4
   ATP + 2 D-Alanine -> H+ + ADP + Phosphate + D-Alanyl-D-alanine  (cytosol)
   Genes: Aliivibrio_sp._A17_bc61__testmultiplegenomes.RAST.CDS.3563

Carbon fixation pathways in prokaryotes
1. Succinate acceptor oxidoreductase, EC 1.3.99.1
   H+ + FAD + Succinate -> Fumarate + FADH2  (cytosol)
   Genes: Aliivibrio_sp._A17_bc61__testmultiplegenomes.RAST.CDS.471 or Aliivibrio_sp._A17_bc61__testmultiplegenomes.RAST.CDS.470 or Aliivibrio_sp._A17_bc61__testmultiplegenomes.RAST.CDS.2093 or Aliivibrio_sp._A17_bc61__testmultiplegenomes.RAST.CDS.2094
2. propanoyl CoA NADP plus 2 oxidoreductase, EC 1.3.1.-, 1.3.1.84
   NADPH + Propenoyl-CoA <-> NADP+ + Propanoyl-CoA  (cytosol)
   Genes: Aliivibrio_sp._A17_bc61__testmultiplegenomes.RAST.CDS.2341

pentose phosphate pathway (oxidative branch) I
1. D glucose 6 phosphate NADP plus 1 oxidoreductase, EC 1.1.1.363, 1.1.1.49
   NADP+ + D-Glucose 6-phosphate -> H+ + NADPH + 6-phospho-D-glucono-1,5-lactone  (cytosol)
   Genes: Aliivibrio_sp._A17_bc61__testmultiplegenomes.RAST.CDS.3625

beta-Alanine metabolism
1. 3 aminopropanal NAD plus oxidoreductase, EC 1.2.1.-, 1.2.1.19, 1.2.1.3
   2 H+ + NADH + Beta-Alanine <-> H2O + NAD+ + Beta-Aminopropion aldehyde  (cytosol)
   Genes: Aliivibrio_sp._A17_bc61__testmultiplegenomes.RAST.CDS.1433
2. Pantoate beta alanine ligase AMP forming, EC 6.3.2.1
   ATP + Beta-Alanine + pant_R -> 2 H+ + Diphosphate + AMP + pnto_R  (cytosol)
   Genes: Aliivibrio_sp._A17_bc61__testmultiplegenomes.RAST.CDS.1924

glycerol degradation V
1. Phosphoenolpyruvate glycerone phosphotransferase, EC 2.7.1.121
   Phosphoenolpyruvate + Dihydroxyacetone <-> Pyruvate + Dihydroxyacetone phosphate  (cytosol)
   Genes: Aliivibrio_sp._A17_bc61__testmultiplegenomes.RAST.CDS.1670

Inositol phosphate metabolism
1. 1D myo Inositol 1 phosphate phosphohydrolase, EC 3.1.3.25
   H2O + 1D-myo-Inositol 1-phosphate -> Phosphate + Myo-Inositol  (cytosol)
   Genes: Aliivibrio_sp._A17_bc61__testmultiplegenomes.RAST.CDS.239
2. 1D myo Inositol 4 phosphate phosphohydrolase, EC 3.1.3.25
   H2O + 1D-myo-Inositol 4-phosphate -> Phosphate + Myo-Inositol  (cytosol)
   Genes: Aliivibrio_sp._A17_bc61__testmultiplegenomes.RAST.CDS.239

Butanoate metabolism
1. Acetoacetate CoA ligase AMP forming, EC 6.2.1.16
   ATP + CoA + Acetoacetate -> H+ + Diphosphate + AMP + Acetoacetyl-CoA  (cytosol)
   Genes: Aliivibrio_sp._A17_bc61__testmultiplegenomes.RAST.CDS.159 or Aliivibrio_sp._A17_bc61__testmultiplegenomes.RAST.CDS.1463 or Aliivibrio_sp._A17_bc61__testmultiplegenomes.RAST.CDS.2018 or Aliivibrio_sp._A17_bc61__testmultiplegenomes.RAST.CDS.2009

superpathway of (Kdo)2-lipid A biosynthesis
1. D arabinose 5 phosphate aldose ketose isomerase, EC 5.3.1.13
   D-Arabinose 5-phosphate <-> D-Ribulose 5-phosphate  (cytosol)
   Genes: Aliivibrio_sp._A17_bc61__testmultiplegenomes.RAST.CDS.2726

sedoheptulose bisphosphate bypass
1. ATP Sedoheptulose 7 phosphate 1 phosphotransferase, EC 2.7.1.11
   ATP + Sedoheptulose 7-phosphate -> H+ + ADP + Sedoheptulose 1,7-bisphosphate  (cytosol)
   Genes: Aliivibrio_sp._A17_bc61__testmultiplegenomes.RAST.CDS.2097

L-lysine biosynthesis I
1. L Aspartate 4 semialdehyde hydro lyase adding pyruvate and cyclizing, EC 4.2.1.52
   Pyruvate + L-Aspartate 4-semialdehyde -> 2 H2O + H+ + 2,3-Dihydrodipicolinate  (cytosol)
   Genes: Aliivibrio_sp._A17_bc61__testmultiplegenomes.RAST.CDS.1693

Aminobenzoate degradation
1. 4 Nitrophenyl phosphate phosphohydrolase, EC 3.1.3.1, 3.1.3.2, 3.1.3.41
   H2O + 4-nitrophenyl phosphate(2-) -> Phosphate + 4-Nitrophenol  (cytosol)
   Genes: Aliivibrio_sp._A17_bc61__testmultiplegenomes.RAST.CDS.1145

Biosynthesis of siderophore group nonribosomal peptides
1. Isochorismate pyruvate hydrolase, EC 3.3.2.1
   H2O + Isochorismate -> Pyruvate + 2,3-Dihydro-2,3-dihydroxybenzoate  (cytosol)
   Genes: Aliivibrio_sp._A17_bc61__testmultiplegenomes.RAST.CDS.3487 or Aliivibrio_sp._A17_bc61__testmultiplegenomes.RAST.CDS.2918

Caprolactam degradation
1. epsilon Caprolactone lactonohydrolase, EC 3.1.1.-, 3.1.1.17
   H2O + h6lactn <-> H+ + 6hdxyhxnt  (cytosol)
   Genes: Aliivibrio_sp._A17_bc61__testmultiplegenomes.RAST.CDS.2787

Cyanoamino acid metabolism
1. 5 Glutamyl peptide amino acid 5 glutamyltransferase, EC 2.3.2.2
   L-Glutamate + L-3-Cyanoalanine <-> H2O + Gamma-Glutamyl-beta-cyanoalanine  (cytosol)
   Genes: Aliivibrio_sp._A17_bc61__testmultiplegenomes.RAST.CDS.4117

Tryptophan metabolism
1. R04293
   2 Amino 3 carboxymuconate semialdehyde -> H2O + Quinolinate  (cytosol)
   Genes: unknown gene

Tyrosine metabolism
1. 5 Carboxymethyl 2 hydroxymuconate delta2 delta4 2 oxo delta3 isomerase, EC 5.3.3.10
   5cm2hmu <-> 5c2o3ed  (cytosol)
   Genes: Aliivibrio_sp._A17_bc61__testmultiplegenomes.RAST.CDS.2535

rubber biosynthesis
1. Farnesyl diphosphate Isopentenyl diphosphate farnesyl cistransferase, EC 2.5.1.-
   Isopentenyl diphosphate + Farnesyl diphosphate -> H+ + Diphosphate + Trans,trans,cis-Geranylgeranyl diphosphate  (cytosol)
   Genes: Aliivibrio_sp._A17_bc61__testmultiplegenomes.RAST.CDS.1735

superpathway of purine nucleotides de novo biosynthesis II
1. glycinamide ribonucleotide transformylase, EC 2.1.2.-
   ATP + Formate + N1-(5-Phospho-D-ribosyl)glycinamide -> H+ + ADP + Phosphate + N2-Formyl-N1-(5-phospho-D-ribosyl)glycinamide  (cytosol)
   Genes: Aliivibrio_sp._A17_bc61__testmultiplegenomes.RAST.CDS.1220

formaldehyde oxidation II (glutathione-dependent)
1. S hydroxymethylglutathione NADP plus oxidoreductase, EC 1.1.1.284
   NADP+ + Hydroxymethylglutathione <-> H+ + NADPH + S-Formylglutathione  (cytosol)
   Genes: Aliivibrio_sp._A17_bc61__testmultiplegenomes.RAST.CDS.276 or Aliivibrio_sp._A17_bc61__testmultiplegenomes.RAST.CDS.272

adenosylcobalamin biosynthesis II (aerobic)
1. S adenosyl L methionine uroporphyrinogen III C methyltransferase, EC 2.1.1.107
   S-Adenosyl-L-methionine + Uroporphyrinogen III <-> H+ + S-Adenosyl-L-homocysteine + pre1  (cytosol)
   Genes: Aliivibrio_sp._A17_bc61__testmultiplegenomes.RAST.CDS.425
2. S adenosyl L methionine precorrin 1 C methyltransferase, EC 2.1.1.107
   S-Adenosyl-L-methionine + pre1 <-> S-Adenosyl-L-homocysteine + Dihydrosirohydrochlorin  (cytosol)
   Genes: Aliivibrio_sp._A17_bc61__testmultiplegenomes.RAST.CDS.425

ophiobolin F biosynthesis
1. geranylgeranyl diphosphate isopentenyl diphosphate transtransferase, EC 2.5.1.81
   Isopentenyl diphosphate + Geranylgeranyl diphosphate -> H+ + Diphosphate + All trans Pentaprenyl diphosphate  (cytosol)
   Genes: Aliivibrio_sp._A17_bc61__testmultiplegenomes.RAST.CDS.2602

glycerol degradation I
1. RXN0 1683cemaizeexpGLYCEROL
   Glycerol [cytosol] <-> Glycerol [extracellular space]
   Genes: Aliivibrio_sp._A17_bc61__testmultiplegenomes.RAST.CDS.3092

long-chain fatty acid activation
1. acyl coenzyme A ligase, EC 6.2.1.3
   ATP + CoA + Tetradecanoate (n-C14:0) -> H+ + Diphosphate + AMP + Tetradecanoyl-CoA (n-C14:0CoA)  (cytosol)
   Genes: Aliivibrio_sp._A17_bc61__testmultiplegenomes.RAST.CDS.1463 or Aliivibrio_sp._A17_bc61__testmultiplegenomes.RAST.CDS.159 or Aliivibrio_sp._A17_bc61__testmultiplegenomes.RAST.CDS.2009 or Aliivibrio_sp._A17_bc61__testmultiplegenomes.RAST.CDS.2018
2. acyl coenzyme A ligase, EC 6.2.1.3
   ATP + CoA + Octadecanoate (n-C18:0) -> H+ + Diphosphate + AMP + Stearoyl-CoA (n-C18:0CoA)  (cytosol)
   Genes: Aliivibrio_sp._A17_bc61__testmultiplegenomes.RAST.CDS.2018 or Aliivibrio_sp._A17_bc61__testmultiplegenomes.RAST.CDS.2009 or Aliivibrio_sp._A17_bc61__testmultiplegenomes.RAST.CDS.159 or Aliivibrio_sp._A17_bc61__testmultiplegenomes.RAST.CDS.1463

S-adenosyl-L-methionine cycle I
1. S ribosylhomocysteine lyase, EC 4.4.1.21
   S-Ribosyl-L-homocysteine -> 4,5-dihydroxy-2,3-pentanedione + L-Homocysteine  (cytosol)
   Genes: Aliivibrio_sp._A17_bc61__testmultiplegenomes.RAST.CDS.173

Lipoic acid metabolism
1. ATP lipoate adenylyltransferase, EC 2.7.7.63
   ATP + Lipoate -> Diphosphate + Lipoyl-AMP(1-)  (cytosol)
   Genes: Aliivibrio_sp._A17_bc61__testmultiplegenomes.RAST.CDS.1366
2. ATP lipoate adenylyltransferase, EC 2.7.7.63
   ATP + Lipoate -> Diphosphate + Lipoyl-AMP(1-)  (cytosol)
   Genes: Aliivibrio_sp._A17_bc61__testmultiplegenomes.RAST.CDS.1366

9-decynoate biosynthesis
1. acyl acyl carrier protein synthetase n C10 0, EC 6.2.1.20
   ATP + ACP + Decanoate (n-C10:0) -> H+ + Diphosphate + AMP + Decanoyl-ACP (n-C10:0ACP)  (cytosol)
   Genes: Aliivibrio_sp._A17_bc61__testmultiplegenomes.RAST.CDS.1421 or (Aliivibrio_sp._A17_bc61__testmultiplegenomes.RAST.CDS.498 or Aliivibrio_sp._A17_bc61__testmultiplegenomes.RAST.CDS.499 or Aliivibrio_sp._A17_bc61__testmultiplegenomes.RAST.CDS.1502)

enterobacterial common antigen biosynthesis
1. UDP N acetyl D glucosamine undecaprenyl phosphate N acetyl D glucosamine phosphotransferase, EC 2.7.8.33
   UDP-N-acetyl-D-glucosamine + Undecaprenyl phosphate <-> UMP + Undecaprenyl diphospho N-acetyl-glucosamine  (cytosol)
   Genes: Aliivibrio_sp._A17_bc61__testmultiplegenomes.RAST.CDS.2502 or Aliivibrio_sp._A17_bc61__testmultiplegenomes.RAST.CDS.2503

ATP biosynthesis
1. F1 ATPase, EC 3.6.3.14, 7.1.2.2
   ADP [cytosol] + Phosphate [cytosol] + 4 H+ [extracellular space] <-> ATP [cytosol] + H2O [cytosol] + 3 H+ [cytosol]
   Genes: Aliivibrio_sp._A17_bc61__testmultiplegenomes.RAST.CDS.2311 or Aliivibrio_sp._A17_bc61__testmultiplegenomes.RAST.CDS.2312 or (Aliivibrio_sp._A17_bc61__testmultiplegenomes.RAST.CDS.2307 and Aliivibrio_sp._A17_bc61__testmultiplegenomes.RAST.CDS.2310 and Aliivibrio_sp._A17_bc61__testmultiplegenomes.RAST.CDS.2308 and Aliivibrio_sp._A17_bc61__testmultiplegenomes.RAST.CDS.2314 and Aliivibrio_sp._A17_bc61__testmultiplegenomes.RAST.CDS.2306 and Aliivibrio_sp._A17_bc61__testmultiplegenomes.RAST.CDS.2309) or Aliivibrio_sp._A17_bc61__testmultiplegenomes.RAST.CDS.2313

superpathway of histidine, purine, and pyrimidine biosynthesis
1. S dihydroorotate quinone oxidoreductase, EC 1.3.3.1, 1.3.5.2
   dhor_S + Ubiquinone-8 -> Orotate + Ubiquinol-8  (cytosol)
   Genes: Aliivibrio_sp._A17_bc61__testmultiplegenomes.RAST.CDS.978

sporopollenin precursors biosynthesis
1. lauroyl CoA hydrolase, EC 3.1.2.2
   H2O + Dodecanoyl-CoA (n-C12:0CoA) -> H+ + CoA + Dodecanoate (n-C12:0)  (cytosol)
   Genes: Aliivibrio_sp._A17_bc61__testmultiplegenomes.RAST.CDS.1318

Biosynthesis of unsaturated fatty acids
1. Stearoyl CoA hydrolase, EC 3.1.2.2
   H2O + Stearoyl-CoA (n-C18:0CoA) -> H+ + CoA + Octadecanoate (n-C18:0)  (cytosol)
   Genes: Aliivibrio_sp._A17_bc61__testmultiplegenomes.RAST.CDS.1318

glycerol-3-phosphate to cytochrome bo oxidase electron transfer
1. sn glycerol 3 phosphate ubiquinone 8 oxidoreductase, EC 1.1.5.3, 1.1.99.5
   Glycerol 3-phosphate + Ubiquinone-8 -> Dihydroxyacetone phosphate + Ubiquinol-8  (cytosol)
   Genes: Aliivibrio_sp._A17_bc61__testmultiplegenomes.RAST.CDS.3095 or Aliivibrio_sp._A17_bc61__testmultiplegenomes.RAST.CDS.3103 or (Aliivibrio_sp._A17_bc61__testmultiplegenomes.RAST.CDS.3105 and Aliivibrio_sp._A17_bc61__testmultiplegenomes.RAST.CDS.3104)
2. anaerobic glycerol 3 phosphate dehydrogenase, EC 1.1.5.3, 1.1.99.5
   Glycerol 3-phosphate + 2-Demethylmenaquinone 8 -> Dihydroxyacetone phosphate + 2-Demethylmenaquinol 8  (cytosol)
   Genes: Aliivibrio_sp._A17_bc61__testmultiplegenomes.RAST.CDS.3095 or (Aliivibrio_sp._A17_bc61__testmultiplegenomes.RAST.CDS.3104 and Aliivibrio_sp._A17_bc61__testmultiplegenomes.RAST.CDS.3105)

Lipid A-core biosynthesis (E. coli K-12)
1. RXN0 5118c, EC 2.4.-.-
   3 H+ + ADP-L-glycero-D-manno-heptose + KDO(2)-lipid (A) <-> ADP + Heptosyl-kdo2-lipidA  (cytosol)
   Genes: Aliivibrio_sp._A17_bc61__testmultiplegenomes.RAST.CDS.2456
2. RXN0 5061c, EC 2.-.-.-
   ADP-L-glycero-D-manno-heptose + Heptosyl-kdo2-lipidA <-> ADP + Heptosyl-heptosyl-kdo2-lipidA  (cytosol)
   Genes: Aliivibrio_sp._A17_bc61__testmultiplegenomes.RAST.CDS.2463

superpathway of methylglyoxal degradation
1. DLACTDEHYDROGFAD RXNcmetaexpCPD 9956, EC 1.1.-.-, 1.1.2.4, 1.1.5.-
   D-Lactate + Ubiquinone-8 -> Pyruvate + Ubiquinol-8  (cytosol)
   Genes: Aliivibrio_sp._A17_bc61__testmultiplegenomes.RAST.CDS.734

aerobic respiration I (cytochrome c)
1. dihydronicotinamide adenine dinucleotide coenzyme Q reductase, EC 1.6.5.2, 1.6.5.3, 1.6.5.9
   H+ + NADH + Ubiquinone-8 -> NAD+ + Ubiquinol-8  (cytosol)
   Genes: (Aliivibrio_sp._A17_bc61__testmultiplegenomes.RAST.CDS.2118 or Aliivibrio_sp._A17_bc61__testmultiplegenomes.RAST.CDS.834) or Aliivibrio_sp._A17_bc61__testmultiplegenomes.RAST.CDS.670 or Aliivibrio_sp._A17_bc61__testmultiplegenomes.RAST.CDS.2788
2. fumarate reductase complex ie FRD involved in anaerobic respiration repressed in aerobic respiration, EC 1.3.5.1, 1.3.99.1
   Succinate + Ubiquinone-8 -> Fumarate + Ubiquinol-8  (cytosol)
   Genes: Aliivibrio_sp._A17_bc61__testmultiplegenomes.RAST.CDS.2091 or (Aliivibrio_sp._A17_bc61__testmultiplegenomes.RAST.CDS.2093 and Aliivibrio_sp._A17_bc61__testmultiplegenomes.RAST.CDS.2094 and Aliivibrio_sp._A17_bc61__testmultiplegenomes.RAST.CDS.471 and Aliivibrio_sp._A17_bc61__testmultiplegenomes.RAST.CDS.470) or Aliivibrio_sp._A17_bc61__testmultiplegenomes.RAST.CDS.473 or Aliivibrio_sp._A17_bc61__testmultiplegenomes.RAST.CDS.472 or Aliivibrio_sp._A17_bc61__testmultiplegenomes.RAST.CDS.2092

spermine and spermidine degradation I
1. SPERMACTRAN RXNc, EC 2.3.1.57
   Acetyl-CoA + Spermidine -> H+ + CoA + N1-Acetylspermidine  (cytosol)
   Genes: Aliivibrio_sp._A17_bc61__testmultiplegenomes.RAST.CDS.3325

bis(tungstenpterin) cofactor biosynthesis
1. tungstate transport via ABC system periplasm, EC 7.3.2.g
   ATP [cytosol] + H2O [cytosol] + Tungstate [extracellular space] -> H+ [cytosol] + ADP [cytosol] + Phosphate [cytosol] + Tungstate [cytosol]
   Genes: Aliivibrio_sp._A17_bc61__testmultiplegenomes.RAST.CDS.1126 or Aliivibrio_sp._A17_bc61__testmultiplegenomes.RAST.CDS.1125 or Aliivibrio_sp._A17_bc61__testmultiplegenomes.RAST.CDS.1124

superpathway of phospholipid biosynthesis I (bacteria)
1. acyl CoA sn glycerol 3 phosphate 1 O acyltransferase, EC 2.3.1.15
   Glycerol 3-phosphate + Stearoyl-CoA (n-C18:0CoA) -> CoA + 1-octadecanoyl-sn-glycerol 3-phosphate  (cytosol)
   Genes: Aliivibrio_sp._A17_bc61__testmultiplegenomes.RAST.CDS.2194

heterolactic fermentation
1. RXN 3341c, EC 1.1.1.343, 1.1.1.44
   NAD+ + 6-Phospho-D-gluconate -> CO2 + NADH + D-Ribulose 5-phosphate  (cytosol)
   Genes: Aliivibrio_sp._A17_bc61__testmultiplegenomes.RAST.CDS.3623

S-methyl-5'-thioadenosine degradation III
1. S methyl 5 thioadenosine amidohydrolase, EC 3.5.4.31
   H2O + H+ + 5-Methylthioadenosine -> Ammonium + 5'-Deoxy-5'-methylthioinosine  (cytosol)
   Genes: Aliivibrio_sp._A17_bc61__testmultiplegenomes.RAST.CDS.846

base-degraded thiamine salvage
1. 4 amino 5 aminomethyl 2 methylpyrimidine aminohydrolase, EC 3.5.99.2
   H2O + H+ + (4-amino-2-methylpyrimidin-5-yl)methanaminium <-> Ammonium + 4-Amino-5-hydroxymethyl-2-methylpyrimidine  (cytosol)
   Genes: Aliivibrio_sp._A17_bc61__testmultiplegenomes.RAST.CDS.3221

thiamine diphosphate biosynthesis I (E. coli)
1. thiamin phosphate synthase, EC 2.5.1.3
   2 H+ + 2-Methyl-4-amino-5-hydroxymethylpyrimidine diphosphate + 2-[(2R,5Z)-2-Carboxy-4-methylthiazol-5(2H)-ylidene]ethyl phosphate -> Diphosphate + CO2 + Thiamin monophosphate  (cytosol)
   Genes: Aliivibrio_sp._A17_bc61__testmultiplegenomes.RAST.CDS.3223 or Aliivibrio_sp._A17_bc61__testmultiplegenomes.RAST.CDS.2353

lipoate biosynthesis and incorporation III (Bacillus)
1. octanoyl GcvH transferase, EC 2.3.1.181
   Octanoyl-ACP (n-C8:0ACP) + Gcv-H <-> H+ + ACP + N(6)-octanoyl-L-lysine residue  (cytosol)
   Genes: Aliivibrio_sp._A17_bc61__testmultiplegenomes.RAST.CDS.395

L-lysine degradation VII
1. RXN 8243c
   Hydrogen peroxide + 6-Amino-2-oxohexanoate -> H2O + CO2 + 5-Aminopentanoate  (cytosol)
   Genes: unknown gene

thiazole biosynthesis II (aerobic bacteria)
1. ATP ThiS adenylyltransferase, EC 2.7.7.73, 2.7.7.M15
   Diphosphate + Adenylated-ThiS-Proteins -> ATP + C-terminal Gly-Gly residue  (cytosol)
   Genes: Aliivibrio_sp._A17_bc61__testmultiplegenomes.RAST.CDS.2354
2. thiazole synthase, EC 2.8.1.10
   2 H2O + H+ + 2-[(2R,5Z)-2-Carboxy-4-methylthiazol-5(2H)-ylidene]ethyl phosphate + C-terminal Gly-Gly residue -> 1-deoxy-D-xylulose 5-phosphate + imogly + C-terminal Gly-NH-CH(2)-C(O)SH residue  (cytosol)
   Genes: Aliivibrio_sp._A17_bc61__testmultiplegenomes.RAST.CDS.2356

guanylyl molybdenum cofactor biosynthesis
1. MobA, EC 2.7.7.77
   GTP + Mo-molybdopterin <-> Diphosphate + MGD  (cytosol)
   Genes: Aliivibrio_sp._A17_bc61__testmultiplegenomes.RAST.CDS.1127

glycogen degradation I
1. maltodextrin phosphorylase, EC 2.4.1.1
   Phosphate + Maltotetraose -> D-Glucose 1-phosphate + Maltotriose  (cytosol)
   Genes: Aliivibrio_sp._A17_bc61__testmultiplegenomes.RAST.CDS.3841

UDP-N-acetyl-beta-L-fucosamine biosynthesis
1. UDP 2 acetamido 2 6 dideoxy beta L talose 2 epimerase, EC 5.1.3.28
   UDP-2-acetamido-2,6-dideoxy-beta-L-talose <-> UDP-2-acetamido-2,6-dideoxy-L-galactose(2-)  (cytosol)
   Genes: Aliivibrio_sp._A17_bc61__testmultiplegenomes.RAST.CDS.2519

biotin biosynthesis II
1. L lysine 8 amino 7 oxononanoate aminotransferase, EC 2.6.1.105
   L-Lysine + 8-Amino-7-oxononanoate <-> 7,8-Diaminononanoate + L 2 Aminoadipate 6 semialdehyde  (cytosol)
   Genes: Aliivibrio_sp._A17_bc61__testmultiplegenomes.RAST.CDS.3756

bis(guanylyl molybdenum cofactor) biosynthesis
1. R_rxn41683
   H+ + M02488 + Mo-molybdopterin <-> H2O + bis(molybdenum cofactor)  (cytosol)
   Genes: Aliivibrio_sp._A17_bc61__testmultiplegenomes.RAST.CDS.1127
2. R_rxn44539, EC 2.7.7.77
   2 GTP + bis(molybdenum cofactor) <-> 2 Diphosphate + bis(guanylyl molybdopterin) cofactor  (cytosol)
   Genes: Aliivibrio_sp._A17_bc61__testmultiplegenomes.RAST.CDS.1127

pyoverdine I biosynthesis
1. R_rxn42682, EC 1.14.13.195
   O2 + NADPH + Ornithine <-> H2O + NADP+ + (2S)-2-azaniumyl-5-(hydroxyamino)pentanoate  (cytosol)
   Genes: Aliivibrio_sp._A17_bc61__testmultiplegenomes.RAST.CDS.4026

thiazole biosynthesis I (facultative anaerobic bacteria)
1. R_rxn42709, EC 4.1.99.19
   NADPH + S-Adenosyl-L-methionine + L-Tyrosine <-> NADP+ + L-Methionine + 5'-Deoxyadenosine + imogly + P-Cresol  (cytosol)
   Genes: Aliivibrio_sp._A17_bc61__testmultiplegenomes.RAST.CDS.2357

methylerythritol phosphate pathway I
1. R_rxn43581, EC 1.17.7.3
   H2O + 1-hydroxy-2-methyl-2-(E)-butenyl 4-diphosphate + Oxidized-flavodoxins <-> 2 H+ + 2-C-methyl-D-erythritol 2,4-cyclodiphosphate + Reduced-flavodoxins  (cytosol)
   Genes: Aliivibrio_sp._A17_bc61__testmultiplegenomes.RAST.CDS.254

methanogenesis from H2 and CO2
1. R_rxn46184, EC 1.2.7.12
   H2O + 2 Oxidized ferredoxin + Formyl-methanofurans <-> H+ + CO2 + 2 Reduced ferredoxin + Methanofurans  (cytosol)
   Genes: Aliivibrio_sp._A17_bc61__testmultiplegenomes.RAST.CDS.1365 or Aliivibrio_sp._A17_bc61__testmultiplegenomes.RAST.CDS.1764

prenylated FMNH2 biosynthesis
1. R_rxn46694, EC 2.5.1.129
   Reduced FMN + DMAP <-> Phosphate + 3,3,4,5-tetramethyl-7-[(2S,3S,4R)-2,3,4-trihydroxy-5-(phosphonatooxy)pentyl]-2,3-dihydro-1H,7H-naphtho[1,8-fg]pteridine-9,11(8H,10H)-dione  (cytosol)
   Genes: Aliivibrio_sp._A17_bc61__testmultiplegenomes.RAST.CDS.2591